Fatty acid synthesis in Salmonella enterica subsp enterica serovar Thompson str 2010K 1863
Subsystem of AGORA2 Salmonella enterica subsp enterica serovar Thompson str 2010K 1863, a genome-scale metabolic model of Salmonella enterica subsp enterica serovar Thompson str 2010K 1863, version 2.01. It holds 127 reactions and 8 genes.

- 10-methyl-trans-undec-2-enoyl-ACP + H+ + NADH → 10-methyl-undecanoyl-ACP + NAD+ in the cytosol. 10-methyl-trans-undec-2-enoyl-ACPNAD+ oxidoreductase (A-specific) (EC 1.3.1.9), encoded by C764_RS0107565.
- 10-methyl-undecanoyl-ACP + H+ + Malonyl-[acyl-carrier protein] → 12-methyl-3-oxo-tridecanoyl-ACP + acyl carrier protein + CO2 in the cytosol. 10-methyl-undecanoyl-ACPmalonyl-[acyl-carrier-protein] C-acyltransferase (decarboxylating) (EC 2.3.1.41), encoded by C764_RS0119090 and C764_RS0119070.
- 12-methyl-3-oxo-tridecanoyl-ACP + H+ + NADPH ⇌ 12-methyl-3-hydroxy-tridecanoyl-ACP + NADP+ in the cytosol. 12-methyl-3-oxo-tridecanoyl-ACPNADP+ oxidoreductase (EC 1.1.1.100), encoded by C764_RS0119080.
- acyl carrier protein + CO2 + H2O + Myristoyl-ACP (n-C14:0ACP) + 2 NADP+ → Dodecanoyl-ACP (n-C12:0ACP) + 3 H+ + Malonyl-[acyl-carrier protein] + 2 NADPH in the cytosol. Fatty-acyl-ACP synthase (n-C14:0ACP), reversed, no gene assigned.
- Dodecanoyl-ACP (n-C12:0ACP) + H+ + Malonyl-[acyl-carrier protein] → 3-Oxotetradecanoyl-[acyl-carrier protein] + acyl carrier protein + CO2 in the cytosol. 3-oxoacyl-[acyl-carrier-protein] synthase (n-C14:0) (EC 2.3.1.41), encoded by (C764_RS0119090 and C764_RS0119070) or C764_RS0105725.
- 3-Oxotetradecanoyl-[acyl-carrier protein] + H+ + NADPH ⇌ (R)-3-Hydroxytetradecanoyl-[acyl-carrier protein] + NADP+ in the cytosol. 3-oxoacyl-[acyl-carrier-protein] reductase (n-C14:0) (EC 1.1.1.100), encoded by C764_RS0119080.
- (R)-3-Hydroxytetradecanoyl-[acyl-carrier protein] → H2O + trans-Tetradec-2-enoyl-[acyl-carrier protein] in the cytosol. 3-hydroxyacyl-[acyl-carrier-protein] dehydratase (n-C14:0) (EC 4.2.1.59), no gene assigned.
- H+ + NADH + trans-Tetradec-2-enoyl-[acyl-carrier protein] → Myristoyl-ACP (n-C14:0ACP) + NAD+ in the cytosol. enoyl-[acyl-carrier-protein] reductase (NADH) (n-C14:0) (EC 1.3.1.9), encoded by C764_RS0107565.
- H+ + Malonyl-[acyl-carrier protein] + Myristoyl-ACP (n-C14:0ACP) → 3-Oxohexadecanoyl-[acyl-carrier protein] + acyl carrier protein + CO2 in the cytosol. 3-oxoacyl-[acyl-carrier-protein] synthase (n-C16:0) (EC 2.3.1.41), encoded by (C764_RS0119070 and C764_RS0119090) or C764_RS0105725.
- 3-Oxohexadecanoyl-[acyl-carrier protein] + H+ + NADPH ⇌ R-3-hydroxypalmitoyl-[acyl-carrier protein] + NADP+ in the cytosol. 3-oxoacyl-[acyl-carrier-protein] reductase (n-C16:0) (EC 1.1.1.100), encoded by C764_RS0119080.
- R-3-hydroxypalmitoyl-[acyl-carrier protein] → H2O + trans-Hexadec-2-enoyl-[acyl-carrier protein] in the cytosol. 3-hydroxyacyl-[acyl-carrier-protein] dehydratase (n-C16:0) (EC 4.2.1.59), no gene assigned.
- H+ + NADH + trans-Hexadec-2-enoyl-[acyl-carrier protein] → NAD+ + Palmitoyl-ACP (n-C16:0ACP) in the cytosol. enoyl-[acyl-carrier-protein] reductase (NADH) (n-C16:0) (EC 1.3.1.9), encoded by C764_RS0107565.
- H+ + Malonyl-[acyl-carrier protein] + Palmitoyl-ACP (n-C16:0ACP) → 3-Oxooctadecanoyl-[acyl-carrier protein] + acyl carrier protein + CO2 in the cytosol. 3-oxoacyl-[acyl-carrier-protein] synthase (n-C18:0) (EC 2.3.1.41), encoded by C764_RS0119070 and C764_RS0119090.
- 3-Oxooctadecanoyl-[acyl-carrier protein] + H+ + NADPH ⇌ (R)-3-Hydroxyoctadecanoyl-[acyl-carrier protein] + NADP+ in the cytosol. 3-oxoacyl-[acyl-carrier-protein] reductase (n-C18:0) (EC 1.1.1.100), encoded by C764_RS0119080.
- (R)-3-Hydroxyoctadecanoyl-[acyl-carrier protein] → H2O + trans-octadec-2-enoyl-[acyl-carrier protein] in the cytosol. 3-hydroxyacyl-[acyl-carrier-protein] dehydratase (n-C18:0) (EC 4.2.1.59), no gene assigned.
- H+ + NADH + trans-octadec-2-enoyl-[acyl-carrier protein] → NAD+ + Octadecanoyl-ACP (n-C18:0ACP) in the cytosol. enoyl-[acyl-carrier-protein] reductase (NADH) (n-C18:0) (EC 1.3.1.9), encoded by C764_RS0107565.
- H+ + Malonyl-[acyl-carrier protein] + Octanoyl-ACP (n-C8:0ACP) → 3-Oxodecanoyl-[acyl-carrier protein] + acyl carrier protein + CO2 in the cytosol. 3-oxoacyl-[acyl-carrier-protein] synthase (n-C10:0) (EC 2.3.1.41), encoded by (C764_RS0119070 and C764_RS0119090) or C764_RS0105725.
- 3-Oxodecanoyl-[acyl-carrier protein] + H+ + NADPH ⇌ (R)-3-Hydroxydecanoyl-[acyl-carrier protein] + NADP+ in the cytosol. 3-oxoacyl-[acyl-carrier-protein] reductase (n-C10:0) (EC 1.1.1.100), encoded by C764_RS0119080.
- (R)-3-Hydroxydecanoyl-[acyl-carrier protein] → H2O + trans-Dec-2-enoyl-[acyl-carrier protein] in the cytosol. 3-hydroxyacyl-[acyl-carrier-protein] dehydratase (n-C10:0) (EC 4.2.1.59), no gene assigned.
- H+ + NADH + trans-Dec-2-enoyl-[acyl-carrier protein] → Decanoyl-ACP (n-C10:0ACP) + NAD+ in the cytosol. enoyl-[acyl-carrier-protein] reductase (NADH) (n-C10:0) (EC 1.3.1.9), encoded by C764_RS0107565.
- Decanoyl-ACP (n-C10:0ACP) + H+ + Malonyl-[acyl-carrier protein] → 3-Oxododecanoyl-[acyl-carrier protein] + acyl carrier protein + CO2 in the cytosol. 3-oxoacyl-[acyl-carrier-protein] synthase (n-C12:0) (EC 2.3.1.41), encoded by (C764_RS0119090 and C764_RS0119070) or C764_RS0105725.
- 3-Oxododecanoyl-[acyl-carrier protein] + H+ + NADPH ⇌ (R)-3-Hydroxydodecanoyl-[acyl-carrier protein] + NADP+ in the cytosol. 3-oxoacyl-[acyl-carrier-protein] reductase (n-C12:0) (EC 1.1.1.100), encoded by C764_RS0119080.
- (R)-3-Hydroxydodecanoyl-[acyl-carrier protein] → H2O + trans-Dodec-2-enoyl-[acyl-carrier protein] in the cytosol. 3-hydroxyacyl-[acyl-carrier-protein] dehydratase (n-C12:0) (EC 4.2.1.59), no gene assigned.
- H+ + NADH + trans-Dodec-2-enoyl-[acyl-carrier protein] → Dodecanoyl-ACP (n-C12:0ACP) + NAD+ in the cytosol. enoyl-[acyl-carrier-protein] reductase (NADH) (n-C12:0) (EC 1.3.1.9), encoded by C764_RS0107565.
- 10-methyl-dodecanoyl-ACP + H+ + Malonyl-[acyl-carrier protein] → 12-methyl-3-oxo-tetra-decanoyl-ACP + acyl carrier protein + CO2 in the cytosol. 10-methyl-dodecanoyl-ACPmalonyl-[acyl-carrier-protein] C-acyltransferase (decarboxylating) (EC 2.3.1.41), encoded by C764_RS0119090 and C764_RS0119070.
- 12-methyl-3-oxo-tetra-decanoyl-ACP + H+ + NADPH ⇌ 12-methyl-3-hydroxy-tetra-decanoyl-ACP + NADP+ in the cytosol. 12-methyl-3-oxo-tetra-decanoyl-ACPNADP+ oxidoreductase (EC 1.1.1.100), encoded by C764_RS0119080.
- 12-methyl-3-hydroxy-tetra-decanoyl-ACP → 12-methyl-trans-tetra-dec-2-enoyl-ACP + H2O in the cytosol. 12-methyl-3-hydroxy-tetra-decanoyl-ACP hydro-lyase (EC 4.2.1.59), no gene assigned.
- 12-methyl-trans-tetra-dec-2-enoyl-ACP + H+ + NADH → 12-methyl-tetra-decanoyl-ACP + NAD+ in the cytosol. 12-methyl-trans-tetra-dec-2-enoyl-ACPNAD+ oxidoreductase (A-specific) (EC 1.3.1.9), encoded by C764_RS0107565.
- 12-methyl-tetra-decanoyl-ACP + H+ + Malonyl-[acyl-carrier protein] → 14-methyl-3-oxo-hexa-decanoyl-ACP + acyl carrier protein + CO2 in the cytosol. 12-methyl-tetra-decanoyl-ACPmalonyl-[acyl-carrier-protein] C-acyltransferase (decarboxylating) (EC 2.3.1.41), encoded by C764_RS0119090 and C764_RS0119070.
- 14-methyl-3-oxo-hexa-decanoyl-ACP + H+ + NADPH ⇌ 14-methyl-3-hydroxy-hexa-decanoyl-ACP + NADP+ in the cytosol. 14-methyl-3-oxo-hexa-decanoyl-ACPNADP+ oxidoreductase (EC 1.1.1.100), encoded by C764_RS0119080.
- 14-methyl-3-hydroxy-hexa-decanoyl-ACP → 14-methyl-trans-hexa-dec-2-enoyl-ACP + H2O in the cytosol. 14-methyl-3-hydroxy-hexa-decanoyl-ACP hydro-lyase (EC 4.2.1.59), no gene assigned.
- 14-methyl-trans-hexa-dec-2-enoyl-ACP + H+ + NADH → 14-methyl-hexa-decanoyl-ACP + NAD+ in the cytosol. 14-methyl-trans-hexa-dec-2-enoyl-ACPNAD+ oxidoreductase (A-specific) (EC 1.3.1.9), encoded by C764_RS0107565.
- 11-methyl-dodecanoyl-ACP + H+ + Malonyl-[acyl-carrier protein] → 13-methyl-3-oxo-tetra-decanoyl-ACP + acyl carrier protein + CO2 in the cytosol. 11-methyl-dodecanoyl-ACPmalonyl-[acyl-carrier-protein] C-acyltransferase (decarboxylating) (EC 2.3.1.41), encoded by C764_RS0119090 and C764_RS0119070.
- 13-methyl-3-oxo-tetra-decanoyl-ACP + H+ + NADPH ⇌ 13-methyl-3-hydroxy-tetra-decanoyl-ACP + NADP+ in the cytosol. 13-methyl-3-oxo-tetra-decanoyl-ACPNADP+ oxidoreductase (EC 1.1.1.100), encoded by C764_RS0119080.
- 13-methyl-3-hydroxy-tetra-decanoyl-ACP → 13-methyl-trans-tetra-dec-2-enoyl-ACP + H2O in the cytosol. 13-methyl-3-hydroxy-tetra-decanoyl-ACP hydro-lyase (EC 4.2.1.59), no gene assigned.
- 13-methyl-trans-tetra-dec-2-enoyl-ACP + H+ + NADH → 13-methyl-tetra-decanoyl-ACP + NAD+ in the cytosol. 13-methyl-trans-tetra-dec-2-enoyl-ACPNAD+ oxidoreductase (A-specific) (EC 1.3.1.9), encoded by C764_RS0107565.
- 13-methyl-tetra-decanoyl-ACP + H+ + Malonyl-[acyl-carrier protein] → 15-methyl-3-oxo-hexa-decanoyl-ACP + acyl carrier protein + CO2 in the cytosol. 13-methyl-tetra-decanoyl-ACPmalonyl-[acyl-carrier-protein] C-acyltransferase (decarboxylating) (EC 2.3.1.41), encoded by C764_RS0119090 and C764_RS0119070.
- 15-methyl-3-oxo-hexa-decanoyl-ACP + H+ + NADPH ⇌ 15-methyl-3-hydroxy-hexa-decanoyl-ACP + NADP+ in the cytosol. 15-methyl-3-oxo-hexa-decanoyl-ACPNADP+ oxidoreductase (EC 1.1.1.100), encoded by C764_RS0119080.
- 15-methyl-3-hydroxy-hexa-decanoyl-ACP → 15-methyl-trans-hexa-dec-2-enoyl-ACP + H2O in the cytosol. 15-methyl-3-hydroxy-hexa-decanoyl-ACP hydro-lyase (EC 4.2.1.59), no gene assigned.
- 15-methyl-trans-hexa-dec-2-enoyl-ACP + H+ + NADH → 15-methyl-hexa-decanoyl-ACP + NAD+ in the cytosol. 15-methyl-trans-hexa-dec-2-enoyl-ACPNAD+ oxidoreductase (A-specific) (EC 1.3.1.9), encoded by C764_RS0107565.
- 12-methyl-tridecanoyl-ACP + H+ + Malonyl-[acyl-carrier protein] → 14-methyl-3-oxo-pentadecanoyl-ACP + acyl carrier protein + CO2 in the cytosol. 12-methyl-tridecanoyl-ACPmalonyl-[acyl-carrier-protein] C-acyltransferase (decarboxylating) (EC 2.3.1.41), encoded by C764_RS0119070 and C764_RS0119090.
- 14-methyl-3-oxo-pentadecanoyl-ACP + H+ + NADPH ⇌ 14-methyl-3-hydroxy-pentadecanoyl-ACP + NADP+ in the cytosol. 14-methyl-3-oxo-pentadecanoyl-ACPNADP+ oxidoreductase (EC 1.1.1.100), encoded by C764_RS0119080.
- 2-methylpropionyl-ACP,isobutyryl-ACP + H+ + Malonyl-[acyl-carrier protein] → 4-methyl-3-oxo-pentanoyl-ACP + acyl carrier protein + CO2 in the cytosol. 2-methylpropionyl-ACPmalonyl-[acyl-carrier-protein] C-acyltransferase (decarboxylating) (EC 2.3.1.41), encoded by C764_RS0119090 and C764_RS0119070.
- 4-methyl-3-oxo-pentanoyl-ACP + H+ + NADPH ⇌ 4-methyl-3-hydroxy-pentanoyl-ACP + NADP+ in the cytosol. 4-methyl-3-oxo-pentanoyl-ACPNADP+ oxidoreductase (EC 1.1.1.100), encoded by C764_RS0119080.
- 3-methylbutanoyl-ACP,isovaleryl-ACP + H+ + Malonyl-[acyl-carrier protein] → 5-methyl-3-oxo-hexanoyl-ACP + acyl carrier protein + CO2 in the cytosol. 3-methylbutanoyl-ACPmalonyl-[acyl-carrier-protein] C-acyltransferase (decarboxylating) (EC 2.3.1.41), encoded by C764_RS0119070 and C764_RS0119090.
- 5-methyl-3-oxo-hexanoyl-ACP + H+ + NADPH ⇌ 5-methyl-3-hydroxy-hexanoyl-ACP + NADP+ in the cytosol. 5-methyl-3-oxo-hexanoyl-ACPNADP+ oxidoreductase (EC 1.1.1.100), encoded by C764_RS0119080.
- 5-methyl-3-hydroxy-hexanoyl-ACP → 5-methyl-trans-hex-2-enoyl-ACP + H2O in the cytosol. 5-methyl-3-hydroxy-hexanoyl-ACP hydro-lyase (EC 4.2.1.59), no gene assigned.
- 5-methyl-trans-hex-2-enoyl-ACP + H+ + NADH → 5-methyl-hexanoyl-ACP + NAD+ in the cytosol. 5-methyl-trans-hex-2-enoyl-ACPNAD+ oxidoreductase (A-specific) (EC 1.3.1.9), encoded by C764_RS0107565.
- 5-methyl-hexanoyl-ACP + H+ + Malonyl-[acyl-carrier protein] → 7-methyl-3-oxo-octanoyl-ACP + acyl carrier protein + CO2 in the cytosol. 5-methyl-hexanoyl-ACPmalonyl-[acyl-carrier-protein] C-acyltransferase (decarboxylating) (EC 2.3.1.41), encoded by C764_RS0119070 and C764_RS0119090.
- 7-methyl-3-oxo-octanoyl-ACP + H+ + NADPH ⇌ 7-methyl-3-hydroxy-octanoyl-ACP + NADP+ in the cytosol. 7-methyl-3-oxo-octanoyl-ACPNADP+ oxidoreductase (EC 1.1.1.100), encoded by C764_RS0119080.
- 7-methyl-3-hydroxy-octanoyl-ACP → 7-methyl-trans-oct-2-enoyl-ACP + H2O in the cytosol. 7-methyl-3-hydroxy-octanoyl-ACP hydro-lyase (EC 4.2.1.59), no gene assigned.
- 7-methyl-trans-oct-2-enoyl-ACP + H+ + NADH → 7-methyl-octanoyl-ACP + NAD+ in the cytosol. 7-methyl-trans-oct-2-enoyl-ACPNAD+ oxidoreductase (A-specific) (EC 1.3.1.9), encoded by C764_RS0107565.
- 7-methyl-octanoyl-ACP + H+ + Malonyl-[acyl-carrier protein] → 9-methyl-3-oxo-decanoyl-ACP + acyl carrier protein + CO2 in the cytosol. 7-methyl-octanoyl-ACPmalonyl-[acyl-carrier-protein] C-acyltransferase (decarboxylating) (EC 2.3.1.41), encoded by C764_RS0119090 and C764_RS0119070.
- 9-methyl-3-oxo-decanoyl-ACP + H+ + NADPH ⇌ 9-methyl-3-hydroxy-decanoyl-ACP + NADP+ in the cytosol. 9-methyl-3-oxo-decanoyl-ACPNADP+ oxidoreductase (EC 1.1.1.100), encoded by C764_RS0119080.
- 9-methyl-3-hydroxy-decanoyl-ACP → 9-methyl-trans-dec-2-enoyl-ACP + H2O in the cytosol. 9-methyl-3-hydroxy-decanoyl-ACP hydro-lyase (EC 4.2.1.59), no gene assigned.
- 9-methyl-trans-dec-2-enoyl-ACP + H+ + NADH → 9-methyl-decanoyl-ACP + NAD+ in the cytosol. 9-methyl-trans-dec-2-enoyl-ACPNAD+ oxidoreductase (A-specific) (EC 1.3.1.9), encoded by C764_RS0107565.
- 9-methyl-decanoyl-ACP + H+ + Malonyl-[acyl-carrier protein] → 11-methyl-3-oxo-dodecanoyl-ACP + acyl carrier protein + CO2 in the cytosol. 9-methyl-decanoyl-ACPmalonyl-[acyl-carrier-protein] C-acyltransferase (decarboxylating) (EC 2.3.1.41), encoded by C764_RS0119090 and C764_RS0119070.
- 11-methyl-3-oxo-dodecanoyl-ACP + H+ + NADPH ⇌ 11-methyl-3-hydroxy-dodecanoyl-ACP + NADP+ in the cytosol. 11-methyl-3-oxo-dodecanoyl-ACPNADP+ oxidoreductase (EC 1.1.1.100), encoded by C764_RS0119080.
- 11-methyl-3-hydroxy-dodecanoyl-ACP → 11-methyl-trans-dodec-2-enoyl-ACP + H2O in the cytosol. 11-methyl-3-hydroxy-dodecanoyl-ACP hydro-lyase (EC 4.2.1.59), no gene assigned.
- 11-methyl-trans-dodec-2-enoyl-ACP + H+ + NADH → 11-methyl-dodecanoyl-ACP + NAD+ in the cytosol. 11-methyl-trans-dodec-2-enoyl-ACPNAD+ oxidoreductase (A-specific) (EC 1.3.1.9), encoded by C764_RS0107565.
- 2-methylbutanoyl-ACP,2-methylbutyryl-ACP + H+ + Malonyl-[acyl-carrier protein] → 4-methyl-3-oxo-hexanoyl-ACP + acyl carrier protein + CO2 in the cytosol. 4-methyl-3-oxo-hexanoyl-ACPmalonyl-[acyl-carrier-protein] C-acyltransferase (decarboxylating) (EC 2.3.1.41), encoded by C764_RS0119090 and C764_RS0119070.
- 4-methyl-3-oxo-hexanoyl-ACP + H+ + NADPH ⇌ 4-methyl-3-hydroxy-hexanoyl-ACP + NADP+ in the cytosol. 4-methyl-3-oxo-hexanoyl-ACPNADP+ oxidoreductase (EC 1.1.1.100), encoded by C764_RS0119080.
- 4-methyl-3-hydroxy-hexanoyl-ACP → 4-methyl-trans-hex-2-enoyl-ACP + H2O in the cytosol. 4-methyl-3-hydroxy-hexanoyl-ACP hydro-lyase (EC 4.2.1.59), no gene assigned.
- 4-methyl-trans-hex-2-enoyl-ACP + H+ + NADH → 4-methyl-hexanoyl-ACP + NAD+ in the cytosol. 4-methyl-trans-hex-2-enoyl-ACPNAD+ oxidoreductase (A-specific) (EC 1.3.1.9), encoded by C764_RS0107565.
- 4-methyl-hexanoyl-ACP + H+ + Malonyl-[acyl-carrier protein] → 6-methyl-3-oxo-octanoyl-ACP + acyl carrier protein + CO2 in the cytosol. 4-methyl-hexanoyl-ACPmalonyl-[acyl-carrier-protein] C-acyltransferase (decarboxylating) (EC 2.3.1.41), encoded by C764_RS0119070 and C764_RS0119090.
- 6-methyl-3-oxo-octanoyl-ACP + H+ + NADPH ⇌ 6-methyl-3-hydroxy-octanoyl-ACP + NADP+ in the cytosol. 6-methyl-3-oxo-octanoyl-ACPNADP+ oxidoreductase (EC 1.1.1.100), encoded by C764_RS0119080.
- 6-methyl-3-hydroxy-octanoyl-ACP → 6-methyl-trans-oct-2-enoyl-ACP + H2O in the cytosol. 6-methyl-3-hydroxy-octanoyl-ACP hydro-lyase (EC 4.2.1.59), no gene assigned.
- 6-methyl-trans-oct-2-enoyl-ACP + H+ + NADH → 6-methyl-octanoyl-ACP + NAD+ in the cytosol. 6-methyl-trans-oct-2-enoyl-ACPNAD+ oxidoreductase (A-specific) (EC 1.3.1.9), encoded by C764_RS0107565.
- 6-methyl-octanoyl-ACP + H+ + Malonyl-[acyl-carrier protein] → 8-methyl-3-oxo-decanoyl-ACP + acyl carrier protein + CO2 in the cytosol. 6-methyl-octanoyl-ACPmalonyl-[acyl-carrier-protein] C-acyltransferase (decarboxylating) (EC 2.3.1.41), encoded by C764_RS0119070 and C764_RS0119090.
- 8-methyl-3-oxo-decanoyl-ACP + H+ + NADPH ⇌ 8-methyl-3-hydroxy-decanoyl-ACP + NADP+ in the cytosol. 8-methyl-3-oxo-decanoyl-ACPNADP+ oxidoreductase (EC 1.1.1.100), encoded by C764_RS0119080.
- 8-methyl-3-hydroxy-decanoyl-ACP → 8-methyl-trans-dec-2-enoyl-ACP + H2O in the cytosol. 8-methyl-3-hydroxy-decanoyl-ACP hydro-lyase (EC 4.2.1.59), no gene assigned.
- 8-methyl-trans-dec-2-enoyl-ACP + H+ + NADH → 8-methyl-decanoyl-ACP + NAD+ in the cytosol. 8-methyl-trans-dec-2-enoyl-ACPNAD+ oxidoreductase (A-specific) (EC 1.3.1.9), encoded by C764_RS0107565.
- 8-methyl-decanoyl-ACP + H+ + Malonyl-[acyl-carrier protein] → 10-methyl-3-oxo-dodecanoyl-ACP + acyl carrier protein + CO2 in the cytosol. 8-methyl-decanoyl-ACPmalonyl-[acyl-carrier-protein] C-acyltransferase (decarboxylating) (EC 2.3.1.41), encoded by C764_RS0119070 and C764_RS0119090.
- 10-methyl-3-oxo-dodecanoyl-ACP + H+ + NADPH ⇌ 10-methyl-3-hydroxy-dodecanoyl-ACP + NADP+ in the cytosol. 10-methyl-3-oxo-dodecanoyl-ACPNADP+ oxidoreductase (EC 1.1.1.100), encoded by C764_RS0119080.
- 10-methyl-3-hydroxy-dodecanoyl-ACP → 10-methyl-trans-dodec-2-enoyl-ACP + H2O in the cytosol. 10-methyl-3-hydroxy-dodecanoyl-ACP hydro-lyase (EC 4.2.1.59), no gene assigned.
- 10-methyl-trans-dodec-2-enoyl-ACP + H+ + NADH → 10-methyl-dodecanoyl-ACP + NAD+ in the cytosol. 10-methyl-trans-dodec-2-enoyl-ACPNAD+ oxidoreductase (A-specific) (EC 1.3.1.9), encoded by C764_RS0107565.
- 4-methyl-pentanoyl-ACP + H+ + Malonyl-[acyl-carrier protein] → 6-methyl-3-oxo-heptanoyl-ACP + acyl carrier protein + CO2 in the cytosol. 4-methyl-pentanoyl-ACPmalonyl-[acyl-carrier-protein] C-acyltransferase (decarboxylating) (EC 2.3.1.41), encoded by C764_RS0119090 and C764_RS0119070.
- 6-methyl-3-oxo-heptanoyl-ACP + H+ + NADPH ⇌ 6-methyl-3-hydroxy-heptanoyl-ACP + NADP+ in the cytosol. 6-methyl-3-oxo-heptanoyl-ACPNADP+ oxidoreductase (EC 1.1.1.100), encoded by C764_RS0119080.
- Butyryl-ACP (n-C4:0ACP) + H+ + Malonyl-[acyl-carrier protein] → 3-Oxohexanoyl-[acyl-carrier protein] + acyl carrier protein + CO2 in the cytosol. 3-oxoacyl-[acyl-carrier-protein] synthase (n-C6:0) (EC 2.3.1.41), encoded by (C764_RS0119090 and C764_RS0119070) or C764_RS0105725.
- 3-Oxohexanoyl-[acyl-carrier protein] + H+ + NADPH ⇌ (R)-3-Hydroxyhexanoyl-[acyl-carrier protein] + NADP+ in the cytosol. 3-oxoacyl-[acyl-carrier-protein] reductase (n-C6:0) (EC 1.1.1.100), encoded by C764_RS0119080.
- (R)-3-Hydroxyhexanoyl-[acyl-carrier protein] → H2O + trans-Hex-2-enoyl-[acyl-carrier protein] in the cytosol. 3-hydroxyacyl-[acyl-carrier-protein] dehydratase (n-C6:0) (EC 4.2.1.59), no gene assigned.
- H+ + NADH + trans-Hex-2-enoyl-[acyl-carrier protein] → Hexanoyl-ACP (n-C6:0ACP) + NAD+ in the cytosol. enoyl-[acyl-carrier-protein] reductase (NADH) (n-C6:0) (EC 1.3.1.9), encoded by C764_RS0107565.
- H+ + Hexanoyl-ACP (n-C6:0ACP) + Malonyl-[acyl-carrier protein] → 3-Oxooctanoyl-[acyl-carrier protein] + acyl carrier protein + CO2 in the cytosol. 3-oxoacyl-[acyl-carrier-protein] synthase (n-C8:0) (EC 2.3.1.41), encoded by (C764_RS0119090 and C764_RS0119070) or C764_RS0105725.
- 3-Oxooctanoyl-[acyl-carrier protein] + H+ + NADPH ⇌ (R)-3-Hydroxyoctanoyl-[acyl-carrier protein] + NADP+ in the cytosol. 3-oxoacyl-[acyl-carrier-protein] reductase (n-C8:0) (EC 1.1.1.100), encoded by C764_RS0119080.
- (R)-3-Hydroxyoctanoyl-[acyl-carrier protein] → H2O + trans-Oct-2-enoyl-[acyl-carrier protein] in the cytosol. 3-hydroxyacyl-[acyl-carrier-protein] dehydratase (n-C8:0) (EC 4.2.1.59), no gene assigned.
- H+ + NADH + trans-Oct-2-enoyl-[acyl-carrier protein] → NAD+ + Octanoyl-ACP (n-C8:0ACP) in the cytosol. enoyl-[acyl-carrier-protein] reductase (NADH) (n-C8:0) (EC 1.3.1.9), encoded by C764_RS0107565.
- 6-methyl-heptanoyl-ACP + H+ + Malonyl-[acyl-carrier protein] → 8-methyl-3-oxo-nonanoyl-ACP + acyl carrier protein + CO2 in the cytosol. 6-methyl-heptanoyl-ACPmalonyl-[acyl-carrier-protein] C-acyltransferase (decarboxylating) (EC 2.3.1.41), encoded by C764_RS0119090 and C764_RS0119070.
- 8-methyl-3-oxo-nonanoyl-ACP + H+ + NADPH ⇌ 8-methyl-3-hydroxy-nonanoyl-ACP + NADP+ in the cytosol. 8-methyl-3-oxo-nonanoyl-ACPNADP+ oxidoreductase (EC 1.1.1.100), encoded by C764_RS0119080.
- 8-methyl-nonanoyl-ACP + H+ + Malonyl-[acyl-carrier protein] → 10-methyl-3-oxo-undecanoyl-ACP + acyl carrier protein + CO2 in the cytosol. 8-methyl-nonanoyl-ACPmalonyl-[acyl-carrier-protein] C-acyltransferase (decarboxylating) (EC 2.3.1.41), encoded by C764_RS0119090 and C764_RS0119070.
- 10-methyl-3-oxo-undecanoyl-ACP + H+ + NADPH ⇌ 10-methyl-3-hydroxy-undecanoyl-ACP + NADP+ in the cytosol. 10-methyl-3-oxo-undecanoyl-ACPNADP+ oxidoreductase (EC 1.1.1.100), encoded by C764_RS0119080.
- Acetyl-ACP + H+ + Malonyl-[acyl-carrier protein] → acyl carrier protein + Acetoacetyl-ACP + CO2 in the cytosol. beta-ketoacyl-ACP synthase (EC 2.3.1.41), encoded by (C764_RS0119070 and C764_RS0119090) or C764_RS0105725.
- Acetoacetyl-ACP + H+ + NADPH ⇌ (3R)-3-Hydroxyacyl-[acyl-carrier protein] + NADP+ in the cytosol. 3-oxoacyl-[acyl-carrier-protein] reductase (n-C4:0) (EC 1.1.1.100), encoded by C764_RS0119080.
- (3R)-3-Hydroxyacyl-[acyl-carrier protein] → But-2-enoyl-[acyl-carrier protein] + H2O in the cytosol. 3-hydroxyacyl-[acyl-carrier-protein] dehydratase (n-C4:0) (EC 4.2.1.59), no gene assigned.
- But-2-enoyl-[acyl-carrier protein] + H+ + NADH → Butyryl-ACP (n-C4:0ACP) + NAD+ in the cytosol. enoyl-[acyl-carrier-protein] reductase (NADH) (n-C4:0) (EC 1.3.1.9), encoded by C764_RS0107565.
- 12-methyl-trans-tridec-2-enoyl-ACP + H+ + NADH → 12-methyl-tridecanoyl-ACP + NAD+ in the cytosol. 12-methyl-trans-tridec-2-enoyl-ACPNAD+ oxidoreductase (A-specific) (EC 1.3.1.9), encoded by C764_RS0107565.
- 14-methyl-trans-pentadec-2-enoyl-ACP + H+ + NADH → 14-methyl-pentadecanoyl-ACP + NAD+ in the cytosol. 14-methyl-trans-pentadec-2-enoyl-ACPNAD+ oxidoreductase (A-specific) (EC 1.3.1.9), encoded by C764_RS0107565.
- 4-methyl-trans-pent-2-enoyl-ACP + H+ + NADH → 4-methyl-pentanoyl-ACP + NAD+ in the cytosol. 4-methyl-trans-pent-2-enoyl-ACPNAD+ oxidoreductase (A-specific) (EC 1.3.1.9), encoded by C764_RS0107565.
- 6-methyl-trans-hept-2-enoyl-ACP + H+ + NADH → 6-methyl-heptanoyl-ACP + NAD+ in the cytosol. 6-methyl-trans-hept-2-enoyl-ACPNAD+ oxidoreductase (A-specific) (EC 1.3.1.9), encoded by C764_RS0107565.
- 8-methyl-trans-non-2-enoyl-ACP + H+ + NADH → 8-methyl-nonanoyl-ACP + NAD+ in the cytosol. 8-methyl-trans-non-2-enoyl-ACPNAD+ oxidoreductase (A-specific) (EC 1.3.1.9), encoded by C764_RS0107565.
- 2-Methylprop-2-enoyl-CoA + H2O → (S)-3-Hydroxyisobutyryl-CoA in the cytosol. 3-hydroxyacyl-CoA dehydratase (3-hydroxyisobutyryl-CoA) (EC 4.2.1.17), encoded by C764_RS0105675 or C764_RS0122505.
- 2-methylcrotonoyl-CoA(4-) + H2O ⇌ (2S,3S)-3-hydroxy-2-methylbutanoyl-CoA(4-) in the cytosol. 2-Methylprop-2-enoyl-CoA (2-Methylbut-2-enoyl-CoA) (EC 4.2.1.17), encoded by C764_RS0105675 or C764_RS0122505.
- (2S,3S)-3-hydroxy-2-methylbutanoyl-CoA(4-) + NAD+ ⇌ 2-methylacetoacetyl-CoA(4-) + H+ + NADH in the cytosol. 3-hydroxyacyl-CoA dehydrogenase (2-Methylacetoacetyl-CoA) (EC 1.1.1.35), encoded by unknown gene and (C764_RS0105675 or C764_RS0122505).
- ATP + CoA + tetradecanoate (n-C14:0) → AMP + Diphosphate + Tetradecanoyl-CoA (n-C14:0CoA) in the cytosol. Fatty-Acid- Coenzyme A Ligase (Tetradecanoate) (EC 6.2.1.3), encoded by C764_RS0109115.
- ATP + CoA + Hexadecanoate (n-C16:0) → AMP + Palmitoyl-CoA (n-C16:0CoA) + Diphosphate in the cytosol. C160 Fatty Acid Activation (EC 6.2.1.3), encoded by C764_RS0109115.
- ATP + CoA + Hexadecenoate (n-C16:1) ⇌ AMP + Hexadecenoyl-CoA (n-C16:1CoA) + Diphosphate in the cytosol. Fatty-Acid- Coenzyme A Ligase (Hexadecenoate), encoded by C764_RS0109115.
- ATP + CoA + octadecanoate (n-C18:0) → AMP + Diphosphate + Stearoyl-CoA (n-C18:0CoA) in the cytosol. C180 Fatty Acid Activation (EC 6.2.1.3), encoded by C764_RS0109115.
- ATP + CoA + octadecenoate (n-C18:1) → AMP + Octadecenoyl-CoA (n-C18:1CoA) + Diphosphate in the cytosol. C181 Fatty Acid Activation (EC 6.2.1.3), encoded by C764_RS0109115.
- ATP + CoA + Fatty acid (Anteiso-C15:0) ⇌ fa4coa,Anteiso-C15:0 CoA Anteisopentadecanoyl-CoA + AMP + Diphosphate in the cytosol. fatty-acid--CoA ligase (ANTEISO15) (EC 6.2.1.3), encoded by C764_RS0109115.
- ATP + CoA + Fatty acid (Anteiso-C17:0) ⇌ fa12coa,Anteiso-C17:0 CoA Anteisoheptadecanoyl-CoA + AMP + Diphosphate in the cytosol. fatty-acid--CoA ligase (ANTEISO17) (EC 6.2.1.3), encoded by C764_RS0109115.
- ATP + CoA + Fatty acid (Iso-C14:0) ⇌ AMP + fa1coa,Iso-C14:0 CoA Isotetradecanoyl-CoA + Diphosphate in the cytosol. fatty-acid--CoA ligase (ISO14) (EC 6.2.1.3), encoded by C764_RS0109115.
- ATP + CoA + Fatty acid (Iso-C15:0) ⇌ AMP + fa3coa,Iso-C15:0 CoA Isopentadecanoyl-CoA + Diphosphate in the cytosol. fatty-acid--CoA ligase (ISO15) (EC 6.2.1.3), encoded by C764_RS0109115.
- ATP + CoA + Fatty acid (iso-C16:0) ⇌ AMP + fa6coa,Iso-C16:0 CoA Isohexadecanoyl-CoA + Diphosphate in the cytosol. fatty-acid--CoA ligase (ISO16) (EC 6.2.1.3), encoded by C764_RS0109115.
- ATP + CoA + Fatty acid (Iso-C17:0) ⇌ AMP + fa11coa, Iso-C17:0 CoA Isoheptadecanoyl-CoA + Diphosphate in the cytosol. fatty-acid--CoA ligase (ISO17) (EC 6.2.1.3), encoded by C764_RS0109115.
- Acetoacetyl-CoA + H+ + NADH ⇌ (S)-3-hydroxybutanoyl-CoA(4-) + NAD+ in the cytosol. 3-hydroxyacyl-CoA dehydrogenase (acetoacetyl-CoA) (EC 1.1.1.35), encoded by unknown gene and (C764_RS0105675 or C764_RS0122505).
- (S)-3-hydroxybutanoyl-CoA(4-) ⇌ crotonoyl-CoA(4-) + H2O in the cytosol. 3-hydroxyacyl-CoA dehydratase (3-hydroxybutanoyl-CoA) (EC 4.2.1.17), encoded by C764_RS0122505 or C764_RS0105675.
- 3-Oxohexanoyl-CoA + H+ + NADH ⇌ (S)-3-Hydroxyhexanoyl-CoA + NAD+ in the cytosol. 3-hydroxyacyl-CoA dehydrogenase (3-oxohexanoyl-CoA) (EC 1.1.1.35), encoded by (C764_RS0122505 or C764_RS0105675) and unknown gene.
- 3-Oxooctanoyl-CoA + H+ + NADH ⇌ (S)-3-Hydroxyoctanoyl-CoA + NAD+ in the cytosol. 3-hydroxyacyl-CoA dehydrogenase (3-oxooctanoyl-CoA) (EC 1.1.1.35), encoded by unknown gene and (C764_RS0105675 or C764_RS0122505).
- (S)-3-Hydroxyoctanoyl-CoA ⇌ H2O + trans-Oct-2-enoyl-CoA in the cytosol. 3-hydroxyacyl-CoA dehydratase (3-hydroxyoctanoyl-CoA) (EC 4.2.1.17), encoded by C764_RS0105675 or C764_RS0122505.
- 3-Oxodecanoyl-CoA + H+ + NADH ⇌ (S)-3-Hydroxydecanoyl-CoA + NAD+ in the cytosol. 3-hydroxyacyl-CoA dehydrogenase (3-oxodecanoyl-CoA) (EC 1.1.1.35), encoded by (C764_RS0122505 or C764_RS0105675) and unknown gene.
- (S)-3-Hydroxydecanoyl-CoA ⇌ trans-Dec-2-enoyl-CoA + H2O in the cytosol. 3-hydroxyacyl-CoA dehydratase (3-hydroxydecanoyl-CoA) (EC 4.2.1.17), encoded by C764_RS0122505 or C764_RS0105675.
- 3-Oxododecanoyl-CoA + H+ + NADH ⇌ (S)-3-Hydroxydodecanoyl-CoA + NAD+ in the cytosol. 3-hydroxyacyl-CoA dehydrogenase (3-oxododecanoyl-CoA) (EC 1.1.1.35), encoded by (C764_RS0122505 or C764_RS0105675) and unknown gene.
- (S)-3-Hydroxydodecanoyl-CoA ⇌ trans-Dodec-2-enoyl-CoA + H2O in the cytosol. 3-hydroxyacyl-CoA dehydratase (3-hydroxydodecanoyl-CoA) (EC 4.2.1.17), encoded by C764_RS0105675 or C764_RS0122505.
- 3-Oxotetradecanoyl-CoA + H+ + NADH ⇌ (S)-3-Hydroxytetradecanoyl-CoA + NAD+ in the cytosol. 3-hydroxyacyl-CoA dehydrogenase (3-oxotetradecanoyl-CoA) (EC 1.1.1.35), encoded by unknown gene and (C764_RS0105675 or C764_RS0122505).
- (S)-3-Hydroxytetradecanoyl-CoA ⇌ H2O + trans-Tetradec-2-enoyl-CoA in the cytosol. 3-hydroxyacyl-CoA dehydratase (3-hydroxytetradecanoyl-CoA) (EC 4.2.1.17), encoded by C764_RS0105675 or C764_RS0122505.
- 3-oxopalmitoyl-CoA(4-) + H+ + NADH ⇌ (S)-3-Hydroxyhexadecanoyl-CoA + NAD+ in the cytosol. 3-hydroxyacyl-CoA dehydrogenase (3-oxohexadecanoyl-CoA) (EC 1.1.1.35), encoded by (C764_RS0122505 or C764_RS0105675) and unknown gene.
- (S)-3-Hydroxyhexadecanoyl-CoA ⇌ H2O + trans-Hexadec-2-enoyl-CoA in the cytosol. 3-hydroxyacyl-CoA dehydratase (3-hydroxyhexadecanoyl-CoA) (EC 4.2.1.17), encoded by C764_RS0105675 or C764_RS0122505.
- (3S)-3-Hydroxyadipyl-CoA + NAD+ → H+ + NADH + 3-Oxoadipyl-CoA in the cytosol. 3-hydroxyadipyl-CoA dehydrogenase (NADH) (EC 1.1.1.35), encoded by unknown gene and (C764_RS0105675 or C764_RS0122505).